Listeria_innocua_Clip11262_SEED_model (yw595/SEED): Pyridoxin (Vitamin B6) Biosynthesis
Organism: Listeria innocua Clip11262
3 reactions and 4 genes.

1. D-erythrose 4-phosphate:NAD+ oxidoreductase, EC 1.2.1.72
   H2O + NAD + D-Erythrose4-phosphate <=> NADH + 2 H+ + 4-Phosphoerythronate  (cytosol)
   Genes: peg.2536

2. rxn05144
   L-Glutamine + Glyceraldehyde3-phosphate + D-Ribulose5-phosphate => 3 H2O + Phosphate + Pyridoxal phosphate + L-Glutamate + 2 H+  (cytosol)
   Genes: peg.2191 and peg.2192

3. O-Phospho-4-hydroxy-L-threonine:2-oxoglutarate aminotransferase, EC 2.6.1.52
   2-Oxoglutarate + 4-(Phosphonooxy)-threonine <=> L-Glutamate + 2-Oxo-3-hydroxy-4-phosphobutanoate  (cytosol)
   Genes: peg.2937

Genes: peg.2536, peg.2191, peg.2192, peg.2937